SRR9220337.asm1 (Gibbons-Lab/2021_microbiome_course_data): Valine, leucine and isoleucine degradation
Organism: an organism or community that the file does not name
12 reactions and 18 genes.
The model file names no subsystems; reactions are grouped by the subsystem or pathway that their identifiers have in BiGG, VMH, KEGG or MetaCyc, so a group may be only a fragment of its pathway.

- 3-Methylbut-2-enoyl-CoA + ATP + Bicarbonate => 3-Methylglutaconyl-CoA + ADP + H+ + Phosphate in the cytosol. Methylcrotonoyl-CoA carboxylase (EC 6.4.1.4), encoded by k141_289_18.
- 3-Methylglutaconyl-CoA + H2O <=> Hydroxymethylglutaryl CoA in the cytosol. Methylglutaconyl-CoA hydratase (EC 4.2.1.18), encoded by k141_687_55 or k141_815_8.
- 3-Methylbut-2-enoyl-CoA + ATP + Bicarbonate => 3-Methylglutaconyl-CoA + ADP + Phosphate + H+ in the cytosol. MCTC_1, encoded by k141_647_20.
- 4-Methyl-2-oxopentanoate + CoA + NAD+ <=> CO2 + Isovaleryl-CoA + NADH in the cytosol. 2-oxoisovalerate dehydrogenase (acylating; 4-methyl-2-oxopentaoate) (EC 1.2.1.25), encoded by k141_19_22 or (k141_382_15 and k141_624_95) or (k141_624_95 and k141_624_96).
- 3-Methyl-2-oxobutanoate + CoA + NAD+ => CO2 + Isobutyryl-CoA + NADH in the cytosol. 2-oxoisovalerate dehydrogenase (acylating; 3-methyl-2-oxobutanoate) (EC 1.2.1.25), encoded by k141_19_22 or (k141_382_15 and k141_624_95) or (k141_624_95 and k141_624_96).
- FAD + Isobutyryl-CoA <=> 2-Methylprop-2-enoyl-CoA + FADH2 in the cytosol. R02661, encoded by k141_114_5.
- 2-Methylprop-2-enoyl-CoA + H2O => (S)-3-Hydroxyisobutyryl-CoA in the cytosol. 3-hydroxyacyl-CoA dehydratase (3-hydroxyisobutyryl-CoA) (mitochondria) (EC 4.2.1.17), encoded by k141_466_85 or k141_815_8 or k141_815_9.
- (S)-3-Methyl-2-oxopentanoate + CoA + NAD+ => 2-Methylbutanoyl-CoA + CO2 + NADH in the cytosol. 2-oxoisovalerate dehydrogenase (acylating; 3-methyl-2-oxopentanoate) (EC 1.2.1.25), encoded by k141_19_22 or (k141_382_15 and k141_624_95) or (k141_624_95 and k141_624_96).
- 2-Methylbutanoyl-CoA + FAD => Trans-2-Methylbut-2-enoyl-CoA + FADH2 in the cytosol. 2-oxoisovalerate dehydrogenase (acylating; 3-methyl-2-oxopentanoate) (EC 1.3.99.3), encoded by k141_114_5.
- Trans-2-Methylbut-2-enoyl-CoA + H2O => (S)-3-Hydroxy-2-methylbutyryl-CoA in the cytosol. 2 Methylprop 2 enoyl CoA  2 Methylbut 2 enoyl CoA (EC 4.2.1.17), encoded by k141_466_85 or k141_815_8 or k141_815_9.
- (S)-3-Hydroxy-2-methylbutyryl-CoA + NAD+ <=> 2-Methyl-3-acetoacetyl-CoA + H+ + NADH in the cytosol. 3 hydroxyacyl CoA dehydrogenase  2 Methylacetoacetyl CoA (EC 1.1.1.178, 1.1.1.35), encoded by k141_647_5 or k141_722_43 or k141_815_7.
- 2-Methyl-3-acetoacetyl-CoA + CoA => Acetyl-CoA + Propanoyl-CoA in the cytosol. 2-Methylacetyl-CoA thiolase (EC 2.3.1.16, 2.3.1.9), encoded by k141_466_161 or k141_466_47 or k141_647_6 or k141_815_5.